# Aminobenzoate degradation - Lentilactobacillus buchneri NRRL B-30929
KEGG pathway lbh00627
Organism: Lentilactobacillus buchneri NRRL B-30929 (Prokaryotes > Bacteria > Bacilli > Lentilactobacillus)
Derived from the reference map by orthology, which does not show that the pathway is active here.
Class: Metabolism > Xenobiotics biodegradation and metabolism

Reactions
  Benzoyl phosphate => Benzoate. Benzoyl phosphate + H2O <=> Benzoate + Orthophosphate (R01421, EC 3.6.1.7). Catalysed by acylphosphatase: Lbuc_1182.
  Benzamide => Benzoate. Benzamide + H2O <=> Benzoate + Ammonia (R05590, EC 3.5.1.4). Catalysed by amidase: Lbuc_2132.
